Path2Models BMID000000140517: alpha-Linolenic acid metabolism
Organism: Polynucleobacter necessarius subsp. necessarius (strain STIR1)
3 reactions and 1 gene.
The model assigns no subsystems; reactions are grouped by the KEGG pathway of their KEGG reaction, so a group may be only a fragment of its pathway. Arrows are two-way because the pipeline did not curate directions.

1. R07899 (MNXR17658_i), EC 2.3.1.16
   CoA + OPC4-3-ketoacyl-CoA ⇌ acetyl-CoA(4-) + jasmonoyl-CoA  (intracellular)
   Genes: Pnec_0964
   KEGG R07899

2. R07895 (MNXR17654_i), EC 2.3.1.16
   CoA + OPC6-3-ketoacyl-CoA ⇌ acetyl-CoA(4-) + OPC4-CoA  (intracellular)
   Genes: Pnec_0964
   KEGG R07895

3. R07891 (MNXR17650_i), EC 2.3.1.16
   CoA + OPC8-3-ketoacyl-CoA ⇌ acetyl-CoA(4-) + OPC6-CoA  (intracellular)
   Genes: Pnec_0964
   KEGG R07891